One subsystem of EMBL GEMs Flaviflexus massiliensis SIT4, a genome-scale metabolic model of Flaviflexus massiliensis SIT4: 6 reactions and 3 genes.
The model file names no subsystems; reactions are grouped by the subsystem or pathway that their identifiers have in BiGG, VMH, KEGG or MetaCyc, so a group may be only a fragment of its pathway.

1. Mevalonate kinase  atp, EC 2.7.1.36
   ATP + R Mevalonate → ADP + H+ + R 5 Phosphomevalonate  (cytosol)
   Genes: WP_082418126.1

2. Phosphomevalonate kinase, EC 2.7.4.2
   ATP + R 5 Phosphomevalonate → ADP + R 5 Diphosphomevalonate  (cytosol)
   Genes: WP_054951983.1

3. Diphosphomevalonate decarboxylase, EC 4.1.1.33
   ATP + R 5 Diphosphomevalonate → ADP + CO2 + Isopentenyl diphosphate + Phosphate  (cytosol)
   Genes: WP_054951809.1

4. Mevalonate kinase  ctp, EC 2.7.1.36
   CTP + R Mevalonate → CDP + H+ + R 5 Phosphomevalonate  (cytosol)
   Genes: WP_082418126.1

5. Mevalonate kinase  gtp, EC 2.7.1.36
   GTP + R Mevalonate → GDP + H+ + R 5 Phosphomevalonate  (cytosol)
   Genes: WP_082418126.1

6. Mevalonate kinase  utp, EC 2.7.1.36
   UTP + R Mevalonate → H+ + UDP + R 5 Phosphomevalonate  (cytosol)
   Genes: WP_082418126.1

Subsystem: Sterol Biosynthesis